One subsystem of Mergem of draft translated to metanetx (mergem v1.1.0) (natJimenez/eukaryo_methods), a genome-scale metabolic model of an organism or community that the file does not name: 4 reactions and 25 genes.
The model file names no subsystems; reactions are grouped by the subsystem or pathway that their identifiers have in BiGG, VMH, KEGG or MetaCyc, so a group may be only a fragment of its pathway.

1. nucleoside diphosphate kinase
   dADP + ATP → dATP + ADP  (cytosol)
   Genes: gp_EGV__NINE____THREE____FIVE____EIGHT____EIGHT______FOUR____SIX______ONE__ or gp_EGW__ZERO____FOUR____FOUR____TWO____FIVE______FOUR____SIX______ONE__ or gp_EGW__ONE____ONE____TWO____SIX____ONE______FOUR____SIX______ONE__ or gp_EGV__NINE____FIVE____ZERO____FIVE____TWO______FOUR____SIX______ONE__ or gp_EGW__ONE____ONE____ZERO____ZERO____NINE______FOUR____SIX______ONE__ or gp_EGW__ZERO____SIX____ZERO____SEVEN____EIGHT______FOUR____SIX______ONE__ or gp_EGW__ZERO____EIGHT____TWO____SIX____EIGHT______FOUR____SIX______ONE__ or gp_EGW__ZERO____SEVEN____SIX____SEVEN____FOUR______FOUR____SIX______ONE__ or gp_EGW__ZERO____FOUR____THREE____SIX____FIVE______FOUR____SIX______ONE__ or gp_EGW__ZERO____THREE____FOUR____SEVEN____SEVEN______FOUR____SIX______ONE__ or gp_EGW__ZERO____EIGHT____TWO____SIX____SEVEN______FOUR____SIX______ONE__ or gp_EGV__NINE____EIGHT____SEVEN____FOUR____SEVEN______FOUR____SIX______ONE__ or gp_EGV__NINE____NINE____SEVEN____FIVE____ONE______FOUR____SIX______ONE__ or gp_EGW__ZERO____ONE____TWO____FIVE____FIVE______FOUR____SIX______ONE__ or gp_EGV__NINE____EIGHT____EIGHT____FIVE____THREE______FOUR____SIX______ONE__ or gp_EGW__ZERO____TWO____ZERO____EIGHT____SEVEN______FOUR____SIX______ONE__ or gp_EGW__ZERO____TWO____SIX____SIX____ZERO______FOUR____SIX______ONE__ or gp_EGW__ZERO____FIVE____FOUR____SIX____SEVEN______FOUR____SIX______ONE__ or gp_EGW__ONE____THREE____NINE____THREE____THREE______FOUR____SIX______ONE__ or gp_EGV__NINE____TWO____ONE____FOUR____TWO______FOUR____SIX______ONE__

2. 2'-deoxyadenosine kinase
   2'-deoxyadenosine + ATP → H+ + dAMP + ADP  (cytosol)
   Genes: gp_EGW__ZERO____NINE____NINE____FIVE____SEVEN______FOUR____SIX______ONE__ or gp_EGV__NINE____SEVEN____EIGHT____NINE____TWO______FOUR____SIX______ONE__ or gp_EGW__ZERO____ZERO____FIVE____EIGHT____ONE______FOUR____SIX______ONE__ or gp_EGV__NINE____EIGHT____FIVE____NINE____TWO______FOUR____SIX______ONE__ or gp_EGV__NINE____TWO____NINE____SIX____EIGHT______FOUR____SIX______ONE__

3. deoxynucleoside kinase
   2'-deoxyguanosine + ATP → H+ + dGMP + ADP  (cytosol)
   Genes: gp_EGW__ZERO____NINE____NINE____FIVE____SEVEN______FOUR____SIX______ONE__ or gp_EGV__NINE____SEVEN____EIGHT____NINE____TWO______FOUR____SIX______ONE__ or gp_EGW__ZERO____ZERO____FIVE____EIGHT____ONE______FOUR____SIX______ONE__ or gp_EGV__NINE____EIGHT____FIVE____NINE____TWO______FOUR____SIX______ONE__ or gp_EGV__NINE____TWO____NINE____SIX____EIGHT______FOUR____SIX______ONE__

4. nucleoside diphosphate kinase
   dGDP + ATP → dGTP + ADP  (cytosol)
   Genes: gp_EGV__NINE____THREE____FIVE____EIGHT____EIGHT______FOUR____SIX______ONE__ or gp_EGW__ZERO____FOUR____FOUR____TWO____FIVE______FOUR____SIX______ONE__ or gp_EGW__ONE____ONE____TWO____SIX____ONE______FOUR____SIX______ONE__ or gp_EGV__NINE____FIVE____ZERO____FIVE____TWO______FOUR____SIX______ONE__ or gp_EGW__ONE____ONE____ZERO____ZERO____NINE______FOUR____SIX______ONE__ or gp_EGW__ZERO____SIX____ZERO____SEVEN____EIGHT______FOUR____SIX______ONE__ or gp_EGW__ZERO____EIGHT____TWO____SIX____EIGHT______FOUR____SIX______ONE__ or gp_EGW__ZERO____SEVEN____SIX____SEVEN____FOUR______FOUR____SIX______ONE__ or gp_EGW__ZERO____FOUR____THREE____SIX____FIVE______FOUR____SIX______ONE__ or gp_EGW__ZERO____THREE____FOUR____SEVEN____SEVEN______FOUR____SIX______ONE__ or gp_EGW__ZERO____EIGHT____TWO____SIX____SEVEN______FOUR____SIX______ONE__ or gp_EGV__NINE____EIGHT____SEVEN____FOUR____SEVEN______FOUR____SIX______ONE__ or gp_EGV__NINE____NINE____SEVEN____FIVE____ONE______FOUR____SIX______ONE__ or gp_EGW__ZERO____ONE____TWO____FIVE____FIVE______FOUR____SIX______ONE__ or gp_EGV__NINE____EIGHT____EIGHT____FIVE____THREE______FOUR____SIX______ONE__ or gp_EGW__ZERO____TWO____ZERO____EIGHT____SEVEN______FOUR____SIX______ONE__ or gp_EGW__ZERO____FIVE____FOUR____SIX____SEVEN______FOUR____SIX______ONE__ or gp_EGW__ZERO____TWO____SIX____SIX____ZERO______FOUR____SIX______ONE__ or gp_EGW__ONE____THREE____NINE____THREE____THREE______FOUR____SIX______ONE__ or gp_EGV__NINE____TWO____ONE____FOUR____TWO______FOUR____SIX______ONE__

Subsystem: purine deoxyribonucleosides salvage